# Cardiolipin Biosynthesis CL(18:0/22:5(7Z,10Z,13Z,16Z,19Z)/22:5(4Z,7Z,10Z,13Z,16Z)/18:4(6Z,9Z,12Z,15Z)) (SMP0213605)

Organism: Homo sapiens
Category: Metabolite Pathway / Metabolic

## Summary
Cardiolipin (CL) is an important component of the inner mitochondrial membrane where it constitutes about 20% of the total lipid composition. It is essential for the optimal function of numerous enzymes that are involved in mitochondrial energy metabolism (Wikipedia). Cardiolipin biosynthesis occurs mainly in the mitochondria, but there also exists an alternative synthesis route for CDP-diacylglycerol that takes place in the endoplasmic reticulum. This second route may supplement this pathway. All membrane-localized enzymes are coloured dark green in the image. First, dihydroxyacetone phosphate (or glycerone phosphate) from glycolysis is used by the cytosolic enzyme glycerol-3-phosphate dehydrogenase [NAD(+)] to synthesize sn-glycerol 3-phosphate. Second, the mitochondrial outer membrane enzyme glycerol-3-phosphate acyltransferase esterifies an acyl-group to the sn-1 position of sn-glycerol 3-phosphate to form 1-acyl-sn-glycerol 3-phosphate (lysophosphatidic acid or LPA). Third, the enzyme 1-acyl-sn-glycerol-3-phosphate acyltransferase converts LPA into phosphatidic acid (PA or 1,2-diacyl-sn-glycerol 3-phosphate) by esterifying an acyl-group to the sn-2 position of the glycerol backbone. PA is then transferred to the inner mitochondrial membrane to continue cardiolipin synthesis. Fourth, magnesium-dependent phosphatidate cytidylyltransferase catalyzes the conversion of PA into CDP-diacylglycerol. Fifth, CDP-diacylglycerol--glycerol-3-phosphate 3-phosphatidyltransferase synthesizes phosphatidylglycerophosphate (PGP). Sixth, phosphatidylglycerophosphatase and protein-tyrosine phosphatase dephosphorylates PGP to form phosphatidylglycerol (PG). Last, cardiolipin synthase catalyzes the synthesis of cardiolipin by transferring a phosphatidyl group from a second CDP-diacylglycerol to PG. It requires a divalent metal cation cofactor.

## Proteins
Glycerol-3-phosphate dehydrogenase [NAD(+)], cytoplasmic (GPD1, P21695); 1-Acyl-sn-glycerol-3-phosphate acyltransferase epsilon (AGPAT5, Q9NUQ2); Phosphatidate cytidylyltransferase 2 (CDS2, O95674); CDP-diacylglycerol--glycerol-3-phosphate 3-phosphatidyltransferase, mitochondrial (PGS1, Q32NB8); Phosphatidylglycerophosphatase and protein-tyrosine phosphatase 1 (PTPMT1, Q8WUK0); Cardiolipin synthase (CRLS1, Q9UJA2); Glycerol-3-phosphate acyltransferase

## Genes in the diagram
GPAM

## Metabolites
CDP-DG(18:0/22:5(7Z,10Z,13Z,16Z,19Z)); Clupanodonoyl-CoA; Coenzyme A; Cytidine monophosphate; Cytidine triphosphate; Dihydroxyacetone phosphate; Glycerol 3-phosphate; Heptadecanoyl-CoA; Hydrogen Ion; LysoPA(18:0/0:0); NAD; NADH; PA(18:0/22:5(7Z,10Z,13Z,16Z,19Z)); PG(16:0/16:0); PGP(18:0/22:5(7Z,10Z,13Z,16Z,19Z)); Phosphate; Pyrophosphate; Water

## Reactions among these elements
1. Dihydroxyacetone phosphate + NADH => Glycerol 3-phosphate + NAD; catalyst: Glycerol-3-phosphate dehydrogenase [NAD(+)], cytoplasmic (GPD1)
2. LysoPA(18:0/0:0) + Clupanodonoyl-CoA => PA(18:0/22:5(7Z,10Z,13Z,16Z,19Z)) + Coenzyme A; catalyst: 1-Acyl-sn-glycerol-3-phosphate acyltransferase epsilon (AGPAT5)
3. Cytidine triphosphate + PA(18:0/22:5(7Z,10Z,13Z,16Z,19Z)) => Pyrophosphate + CDP-DG(18:0/22:5(7Z,10Z,13Z,16Z,19Z)); catalyst: Phosphatidate cytidylyltransferase 2 (CDS2)
4. CDP-DG(18:0/22:5(7Z,10Z,13Z,16Z,19Z)) + Glycerol 3-phosphate => PGP(18:0/22:5(7Z,10Z,13Z,16Z,19Z)) + Cytidine monophosphate; catalyst: CDP-diacylglycerol--glycerol-3-phosphate 3-phosphatidyltransferase, mitochondrial (PGS1)

## References
PMID 16678169, PMID 21173190, PMID 22409430, PMID 16460752, PMID 24549054, PMID 7772607, PMID 14702039, PMID 17974005